One subsystem of universal_model (complicatedZ/CGP), a genome-scale metabolic model of an organism or community that the file does not name: 6 reactions and 7 genes.

1. (3S)-3-Hydroxyacyl-CoA:NAD+ oxidoreductase
   NAD+ + (Hydroxymethylphenyl)succinyl-CoA ⇌ H+ + NADH + Benzoylsuccinyl-CoA  (cytosol)
   Genes: WP_004640697.1 or HMPREF0015_RS02575 or HMPREF0015_RS07135 or HMPREF0015_RS13115

2. 4-Carboxymethyl-4-methylbut-2-en-1,4-olide methylmutase
   4-Methylmuconolactone ⇌ 3-Methylmuconolactone  (cytosol)
   Genes: WP_005086095.1

3. Benzyl alcohol dehydrogenase
   NAD+ + 3-Methylbenzyl alcohol ⇌ H+ + NADH + 3-Methylbenzaldehyde  (cytosol)
   Genes: WP_005686583.1

4. 3-Methylbenzaldehyde: NADP+ Oxidoreductase
   H2O + NADP+ + 3-Methylbenzaldehyde ⇌ 2 H+ + NADPH + m-toluate  (cytosol)
   Genes: WP_004638522.1

5. Benzyl alcohol:NAD+ oxidoreductase
   NAD+ + Hydroxymethylbenzene|Phenylcarbinol|Phenylmethanol|Benzenemethanol|alpha-Hydroxytoluene|Benzyl alcohol ⇌ H+ + NADH + Benzaldehyde  (cytosol)
   Genes: WP_005686583.1

6. benzaldehyde:NADP+ oxidoreductase
   H2O + NADP+ + Benzaldehyde ⇌ 2 H+ + NADPH + benzoate  (cytosol)
   Genes: WP_004638522.1

Subsystem: Toluene degradation